sulfolactate degradation III in an organism or community that the file does not name
Subsystem of filtered-Reactions.tbl (DriesClose/Validation-PaRMMoSaHN), a genome-scale metabolic model of an organism or community that the file does not name. It holds 7 reactions and 4 genes.

- 2-Oxoglutarate + L-Aspartate ⇌ L-Glutamate + Oxaloacetate in the cytosol. L-Aspartate:2-oxoglutarate aminotransferase (EC 2.6.1.1), encoded by NOEMGP_12130 or NOEMGP_22015.
- 2-Oxoglutarate + L-Phenylalanine ⇌ L-Glutamate + Phenylpyruvate in the cytosol. L-Phenylalanine:2-oxoglutarate aminotransferase (EC 2.6.1.1, 2.6.1.57, 2.6.1.27), encoded by NOEMGP_12130 or NOEMGP_18415 or NOEMGP_22015.
- 2-Oxoglutarate + L-Tyrosine ⇌ L-Glutamate + p-hydroxyphenylpyruvate in the cytosol. L-Tyrosine:2-oxoglutarate aminotransferase (EC 2.6.1.1), encoded by NOEMGP_12130 or NOEMGP_18415 or NOEMGP_22015.
- 2-Oxoglutarate + L-Cysteine ⇌ L-Glutamate + Mercaptopyruvate in the cytosol. L-Cysteine:2-oxoglutarate aminotransferase (EC 2.6.1.1), encoded by NOEMGP_12130 or NOEMGP_22015.
- 2-Oxoglutarate + L-Cysteate ⇌ L-Glutamate + 3-Sulfopyruvate in the cytosol. L-Cysteate:2-oxoglutarate aminotransferase (EC 2.6.1.1), encoded by NOEMGP_12130 or NOEMGP_22015.
- 2-Oxoglutarate + 3-Sulfinoalanine ⇌ L-Glutamate + 3-Sulfinopyruvate in the cytosol. 3-Sulfino-L-alanine:2-oxoglutarate aminotransferase (EC 2.6.1.1), encoded by NOEMGP_12130 or NOEMGP_22015.
- 2-Oxoglutarate + (2S,4R)-2-amino-4-hydroxypentanedioate ⇌ L-Glutamate + (2R)-2-hydroxy-4-oxopentanedioate in the cytosol. L-erythro-4-Hydroxyglutamate:2-oxoglutarate aminotransferase (EC 2.6.1.1), encoded by NOEMGP_10650 or NOEMGP_12130 or NOEMGP_22015.

Genes: NOEMGP_12130, NOEMGP_22015, NOEMGP_18415, NOEMGP_10650